Arginine and proline metabolism in an organism or community that the file does not name
Subsystem of unknown_taxon_SEED_model (freiburgermsu/CommScores), a genome-scale metabolic model of an organism or community that the file does not name. It holds 40 reactions and 135 genes.
The model file names no subsystems; reactions are grouped by the subsystem or pathway that their identifiers have in BiGG, VMH, KEGG or MetaCyc, so a group may be only a fragment of its pathway.

1. trans-4-Hydroxy-L-proline 2-epimerase, EC 5.1.1.8
   trans-4-Hydroxy-L-proline <=> cis-4-Hydroxy-D-proline  (cytosol)
   Genes: PK_S18_assembly.RAST.CDS.3361 or PK_S18_assembly.RAST.CDS.3361_mRNA or PK_S18_assembly.RAST.CDS.5555 or PK_S18_assembly.RAST.CDS.5555_mRNA

2. cis-4-Hydroxy-D-proline:oxygen oxidoreductase (deaminating), EC 1.4.3.3
   O2 + cis-4-Hydroxy-D-proline => H2O2 + H+ + 1-Pyrroline-4-hydroxy-2-carboxylate  (cytosol)
   Genes: PK_S18_assembly.RAST.CDS.3360 or PK_S18_assembly.RAST.CDS.3360_mRNA

3. 1-Pyrroline-4-hydroxy-2-carboxylate aminohydrolase (decyclizing), EC 3.5.4.22
   NH3 + 2,5-Dioxopentanoate => H2O + H+ + 1-Pyrroline-4-hydroxy-2-carboxylate  (cytosol)
   Genes: PK_S18_assembly.RAST.CDS.3350 or PK_S18_assembly.RAST.CDS.3350_mRNA

4. D-Proline:oxygen oxidoreductase (deaminating), EC 1.4.3.3
   O2 + D-Proline => H2O2 + H+ + 1-Pyrroline-2-carboxylate  (cytosol)
   Genes: PK_S18_assembly.RAST.CDS.3360 or PK_S18_assembly.RAST.CDS.3360_mRNA

5. N2-Acetyl-L-ornithine:2-oxoglutarate aminotransferase, EC 2.6.1.11
   2-Oxoglutarate + N-Acetylornithine <=> L-Glutamate + 2-Acetamido-5-oxopentanoate  (cytosol)
   Genes: PK_S18_assembly.RAST.CDS.4151 or PK_S18_assembly.RAST.CDS.4151_mRNA

6. N2-succinyl-L-ornithine:2-oxoglutarate 5-aminotransferase, EC 2.6.1.13, 2.6.1.81
   2-Oxoglutarate + N2-Succinyl-L-ornithine <=> L-Glutamate + N-Succinyl-L-glutamate 5-semialdehyde  (cytosol)
   Genes: PK_S18_assembly.RAST.CDS.5682 or PK_S18_assembly.RAST.CDS.5682_mRNA

7. ATP:L-glutamate 5-phosphotransferase, EC 2.7.2.11
   ATP + L-Glutamate => ADP + L-Glutamyl 5-phosphate  (cytosol)
   Genes: PK_S18_assembly.RAST.CDS.376 or PK_S18_assembly.RAST.CDS.6045

8. L glutamate 5 semialdehyde NADP plus 5 oxidoreductase phosphorylating, EC 1.2.1.41
   NADPH + H+ + L-Glutamyl 5-phosphate => NADP + Phosphate + L-Glutamate5-semialdehyde  (cytosol)
   Genes: PK_S18_assembly.RAST.CDS.5104 or PK_S18_assembly.RAST.CDS.5104_mRNA

9. L-Glutamate 5-semialdehyde:NAD+ oxidoreductase, EC 1.2.1.88, 1.5.1.12
   H2O + NAD + L-Glutamate5-semialdehyde => NADH + L-Glutamate + 2 H+  (cytosol)
   Genes: PK_S18_assembly.RAST.CDS.133

10. Acetyl-CoA:L-glutamate N-acetyltransferase, EC 2.3.1.1
   Acetyl-CoA + L-Glutamate => CoA + H+ + N-Acetyl-L-glutamate  (cytosol)
   Genes: (PK_S18_assembly.RAST.CDS.2105 or PK_S18_assembly.RAST.CDS.2105_mRNA or PK_S18_assembly.RAST.CDS.4839) or (PK_S18_assembly.RAST.CDS.1182 or PK_S18_assembly.RAST.CDS.1182_mRNA or PK_S18_assembly.RAST.CDS.1250 or PK_S18_assembly.RAST.CDS.1250_mRNA or PK_S18_assembly.RAST.CDS.1682 or PK_S18_assembly.RAST.CDS.1682_mRNA or PK_S18_assembly.RAST.CDS.2802 or PK_S18_assembly.RAST.CDS.2802_mRNA or PK_S18_assembly.RAST.CDS.2822 or PK_S18_assembly.RAST.CDS.2822_mRNA or PK_S18_assembly.RAST.CDS.3552 or PK_S18_assembly.RAST.CDS.3552_mRNA or PK_S18_assembly.RAST.CDS.3790 or PK_S18_assembly.RAST.CDS.3790_mRNA or PK_S18_assembly.RAST.CDS.3843 or PK_S18_assembly.RAST.CDS.3843_mRNA or PK_S18_assembly.RAST.CDS.3981 or PK_S18_assembly.RAST.CDS.3981_mRNA or PK_S18_assembly.RAST.CDS.4029 or PK_S18_assembly.RAST.CDS.4029_mRNA or PK_S18_assembly.RAST.CDS.4546 or PK_S18_assembly.RAST.CDS.4546_mRNA or PK_S18_assembly.RAST.CDS.5090 or PK_S18_assembly.RAST.CDS.5090_mRNA or PK_S18_assembly.RAST.CDS.523 or PK_S18_assembly.RAST.CDS.523_mRNA or PK_S18_assembly.RAST.CDS.5449 or PK_S18_assembly.RAST.CDS.5449_mRNA or PK_S18_assembly.RAST.CDS.5455 or PK_S18_assembly.RAST.CDS.5455_mRNA)

11. N2-Acetyl-L-ornithine:L-glutamate N-acetyltransferase, EC 2.3.1.35
   L-Glutamate + N-Acetylornithine <=> Ornithine + N-Acetyl-L-glutamate  (cytosol)
   Genes: PK_S18_assembly.RAST.CDS.4839

12. L ornithine carboxy lyase putrescine forming, EC 4.1.1.17
   Ornithine + H+ => CO2 + Putrescine  (cytosol)
   Genes: PK_S18_assembly.RAST.CDS.439 or (PK_S18_assembly.RAST.CDS.2261 or PK_S18_assembly.RAST.CDS.2261_mRNA)

13. carboxyspermidine NADP plus oxidoreductase, EC 1.5.1.-, 1.5.1.43
   NADPH + H+ + Putrescine + L-Aspartate4-semialdehyde <=> H2O + NADP + (2S)-2-amino-5-[(3-aminopropyl)amino]pentanoate  (cytosol)
   Genes: PK_S18_assembly.RAST.CDS.2604 or PK_S18_assembly.RAST.CDS.2604_mRNA

14. carboxyspermidine carboxy-lyase (spermidine-forming), EC 4.1.1.-, 4.1.1.96
   H+ + (2S)-2-amino-5-[(3-aminopropyl)amino]pentanoate => CO2 + Spermidine  (cytosol)
   Genes: PK_S18_assembly.RAST.CDS.2605 or PK_S18_assembly.RAST.CDS.2605_mRNA

15. L ornithine ammonia lyase cyclizing L proline forming, EC 4.3.1.12
   Ornithine => NH3 + L-Proline  (cytosol)
   Genes: PK_S18_assembly.RAST.CDS.3708 or PK_S18_assembly.RAST.CDS.3708_mRNA

16. Proline dehydrogenase, EC 1.5.99.8
   FAD + L-Proline <=> FADH2 + 1-Pyrroline-5-carboxylate  (cytosol)
   Genes: PK_S18_assembly.RAST.CDS.133

17. L-Proline:NADP+ 5-oxidoreductase, EC 1.5.1.2
   NADP + L-Proline <=> NADPH + 2 H+ + 1-Pyrroline-5-carboxylate  (cytosol)
   Genes: PK_S18_assembly.RAST.CDS.2646 or PK_S18_assembly.RAST.CDS.2646_mRNA or PK_S18_assembly.RAST.CDS.749 or PK_S18_assembly.RAST.CDS.749_mRNA

18. L-Proline:NAD+ 5-oxidoreductase, EC 1.5.1.2
   NAD + L-Proline <=> NADH + 2 H+ + 1-Pyrroline-5-carboxylate  (cytosol)
   Genes: PK_S18_assembly.RAST.CDS.2646 or PK_S18_assembly.RAST.CDS.2646_mRNA or PK_S18_assembly.RAST.CDS.749 or PK_S18_assembly.RAST.CDS.749_mRNA

19. N2-Acetyl-L-ornithine amidohydrolase, EC 3.5.1.14, 3.5.1.16
   H2O + N-Acetylornithine <=> Acetate + Ornithine  (cytosol)
   Genes: PK_S18_assembly.RAST.CDS.2104 or PK_S18_assembly.RAST.CDS.2104_mRNA

20. N-acetyl-L-citrulline amidohydrolase, EC 3.5.1.16
   H2O + N-Acetyl-L-citrulline <=> Acetate + Citrulline  (cytosol)
   Genes: PK_S18_assembly.RAST.CDS.2104 or PK_S18_assembly.RAST.CDS.2104_mRNA

21. Carbamoyl-phosphate:L-ornithine carbamoyltransferase, EC 2.1.3.3
   Ornithine + Carbamoylphosphate => Phosphate + H+ + Citrulline  (cytosol)
   Genes: PK_S18_assembly.RAST.CDS.5327 or PK_S18_assembly.RAST.CDS.5327_mRNA

22. ATP:N-acetyl-L-glutamate 5-phosphotransferase, EC 2.7.2.8
   ATP + N-Acetyl-L-glutamate <=> ADP + n-acetylglutamyl-phosphate  (cytosol)
   Genes: PK_S18_assembly.RAST.CDS.1979 or PK_S18_assembly.RAST.CDS.1979_mRNA

23. N acetyl L glutamate 5 semialdehyde NADP plus 5 oxidoreductase phosphrylating, EC 1.2.1.38
   NADPH + H+ + n-acetylglutamyl-phosphate => NADP + Phosphate + 2-Acetamido-5-oxopentanoate  (cytosol)
   Genes: PK_S18_assembly.RAST.CDS.6179 or PK_S18_assembly.RAST.CDS.6179_mRNA or PK_S18_assembly.RAST.CDS.975 or PK_S18_assembly.RAST.CDS.975_mRNA

24. N-succinyl-L-glutamate amidohydrolase, EC 3.5.1.96
   H2O + N-Succinyl-L-glutamate <=> L-Glutamate + Succinate  (cytosol)
   Genes: PK_S18_assembly.RAST.CDS.5688 or PK_S18_assembly.RAST.CDS.5688_mRNA

25. 4-(Glutamylamino)butanoate amidohydrolase, EC 3.5.1.94
   H2O + gamma-Glutamyl-GABA <=> L-Glutamate + GABA  (cytosol)
   Genes: PK_S18_assembly.RAST.CDS.2202 or PK_S18_assembly.RAST.CDS.2202_mRNA

26. 4-Guanidinobutanoate amidinohydrolase, EC 3.5.3.7
   H2O + 4-Guanidinobutanoate <=> Urea + GABA  (cytosol)
   Genes: PK_S18_assembly.RAST.CDS.3419 or PK_S18_assembly.RAST.CDS.3419_mRNA

27. L-glutamate 5-semialdehyde dehydratase (spontaneous)
   L-Glutamate5-semialdehyde => H2O + H+ + 1-Pyrroline-5-carboxylate  (cytosol)
   Genes: unknown gene

28. N-succinyl-L-glutamate 5-semialdehyde:NAD+ oxidoreductase, EC 1.2.1.-, 1.2.1.71
   H2O + NAD + N-Succinyl-L-glutamate 5-semialdehyde => NADH + 2 H+ + N-Succinyl-L-glutamate  (cytosol)
   Genes: PK_S18_assembly.RAST.CDS.5685 or PK_S18_assembly.RAST.CDS.5685_mRNA

29. 4-Guanidinobutanamide amidohydrolase, EC 3.5.1.4
   H2O + 4-Guanidinobutanamide => NH3 + 4-Guanidinobutanoate  (cytosol)
   Genes: PK_S18_assembly.RAST.CDS.2396 or PK_S18_assembly.RAST.CDS.2396_mRNA or PK_S18_assembly.RAST.CDS.5301 or PK_S18_assembly.RAST.CDS.5301_mRNA or PK_S18_assembly.RAST.CDS.915

30. L arginine carboxy lyase agmatine forming, EC 4.1.1.19
   L-Arginine + H+ => CO2 + Agmatine  (cytosol)
   Genes: (PK_S18_assembly.RAST.CDS.319 or PK_S18_assembly.RAST.CDS.319_mRNA) or PK_S18_assembly.RAST.CDS.439

31. Agmatine iminohydrolase, EC 3.5.3.12
   H2O + Agmatine => NH3 + N-Carbamoylputrescine  (cytosol)
   Genes: PK_S18_assembly.RAST.CDS.2140 or PK_S18_assembly.RAST.CDS.2140_mRNA

32. N-Carbamoylputrescine amidohydrolase, EC 3.5.1.53
   H2O + 2 H+ + N-Carbamoylputrescine => CO2 + NH3 + Putrescine  (cytosol)
   Genes: PK_S18_assembly.RAST.CDS.2139 or PK_S18_assembly.RAST.CDS.2139_mRNA or PK_S18_assembly.RAST.CDS.3192 or PK_S18_assembly.RAST.CDS.3192_mRNA

33. succinyl-CoA:L-arginine N2-succinyltransferase, EC 2.3.1.109
   L-Arginine + Succinyl-CoA => CoA + H+ + N2-Succinyl-L-arginine  (cytosol)
   Genes: (PK_S18_assembly.RAST.CDS.5683 or PK_S18_assembly.RAST.CDS.5683_mRNA) and (PK_S18_assembly.RAST.CDS.5684 or PK_S18_assembly.RAST.CDS.5684_mRNA)

34. N2-succinyl-L-arginine iminohydrolase (decarboxylating), EC 2.6.1.69, 3.5.3.23
   2 H2O + 2 H+ + N2-Succinyl-L-arginine => CO2 + 2 NH3 + N2-Succinyl-L-ornithine  (cytosol)
   Genes: PK_S18_assembly.RAST.CDS.5686 or PK_S18_assembly.RAST.CDS.5686_mRNA

35. rxn05124, EC 1.4.3.-, 1.4.3.M3
   H2O + O2 + gamma-L-Glutamylputrescine => NH3 + H2O2 + gamma-glutamyl-gamma-butyraldehyde  (cytosol)
   Genes: PK_S18_assembly.RAST.CDS.4244 or PK_S18_assembly.RAST.CDS.4244_mRNA

36. 4-Aminobutyraldehyde:NAD+ oxidoreductase, EC 1.2.1.3
   H2O + NADP + 4-Aminobutanal => NADPH + 2 H+ + GABA  (cytosol)
   Genes: PK_S18_assembly.RAST.CDS.1057 or PK_S18_assembly.RAST.CDS.1057_mRNA or PK_S18_assembly.RAST.CDS.1988 or PK_S18_assembly.RAST.CDS.1988_mRNA or PK_S18_assembly.RAST.CDS.3600 or PK_S18_assembly.RAST.CDS.3600_mRNA or PK_S18_assembly.RAST.CDS.5091 or PK_S18_assembly.RAST.CDS.5091_mRNA or PK_S18_assembly.RAST.CDS.5461 or PK_S18_assembly.RAST.CDS.5461_mRNA or PK_S18_assembly.RAST.CDS.5465 or PK_S18_assembly.RAST.CDS.5465_mRNA or PK_S18_assembly.RAST.CDS.5549 or PK_S18_assembly.RAST.CDS.5549_mRNA or PK_S18_assembly.RAST.CDS.6205 or PK_S18_assembly.RAST.CDS.6205_mRNA or PK_S18_assembly.RAST.CDS.722 or PK_S18_assembly.RAST.CDS.893 or PK_S18_assembly.RAST.CDS.893_mRNA

37. 4-aminobutanal:NAD+ 1-oxidoreductase, EC 1.2.1.-, 1.2.1.19, 1.2.1.3
   H2O + NAD + 4-Aminobutanal => NADH + 2 H+ + GABA  (cytosol)
   Genes: (PK_S18_assembly.RAST.CDS.1057 or PK_S18_assembly.RAST.CDS.1057_mRNA or PK_S18_assembly.RAST.CDS.1988 or PK_S18_assembly.RAST.CDS.1988_mRNA or PK_S18_assembly.RAST.CDS.3600 or PK_S18_assembly.RAST.CDS.3600_mRNA or PK_S18_assembly.RAST.CDS.5091 or PK_S18_assembly.RAST.CDS.5091_mRNA or PK_S18_assembly.RAST.CDS.5461 or PK_S18_assembly.RAST.CDS.5461_mRNA or PK_S18_assembly.RAST.CDS.5465 or PK_S18_assembly.RAST.CDS.5465_mRNA or PK_S18_assembly.RAST.CDS.5549 or PK_S18_assembly.RAST.CDS.5549_mRNA or PK_S18_assembly.RAST.CDS.6205 or PK_S18_assembly.RAST.CDS.6205_mRNA or PK_S18_assembly.RAST.CDS.722 or PK_S18_assembly.RAST.CDS.893 or PK_S18_assembly.RAST.CDS.893_mRNA) or (PK_S18_assembly.RAST.CDS.2453 or PK_S18_assembly.RAST.CDS.2453_mRNA or PK_S18_assembly.RAST.CDS.2458 or PK_S18_assembly.RAST.CDS.2458_mRNA)

38. Urea-1-carboxylate amidohydrolase, EC 3.5.1.54
   H2O + 3 H+ + Allophanate => 2 CO2 + 2 NH3  (cytosol)
   Genes: (PK_S18_assembly.RAST.CDS.2629 or PK_S18_assembly.RAST.CDS.2629_mRNA) and (PK_S18_assembly.RAST.CDS.2630 or PK_S18_assembly.RAST.CDS.2630_mRNA) and (PK_S18_assembly.RAST.CDS.6190 or PK_S18_assembly.RAST.CDS.6190_mRNA)

39. rxn05129
   Phosphocreatine => Phosphate + Creatinine  (cytosol)
   Genes: unknown gene

40. Creatinine iminohydrolase, EC 3.5.4.1, 3.5.4.21
   H2O + H+ + Creatinine <=> NH3 + N-Methylhydantoin  (cytosol)
   Genes: PK_S18_assembly.RAST.CDS.3291 or PK_S18_assembly.RAST.CDS.3291_mRNA or PK_S18_assembly.RAST.CDS.4165 or PK_S18_assembly.RAST.CDS.4165_mRNA